AAA028E20 (celawson87/reverseEcology): Fatty acid biosynthesis
Organism: an organism or community that the file does not name
7 reactions and 4 genes.
The model file names no subsystems; reactions are grouped by the subsystem or pathway that their identifiers have in BiGG, VMH, KEGG or MetaCyc, so a group may be only a fragment of its pathway.

1. (3R)-3-Hydroxyoctanoyl-[acyl-carrier-protein]:NADP+ oxidoreductase (rxn05341_c), EC 1.1.1.100, 2.3.1.85, 2.3.1.86
   NADP + (R)-3-Hydroxyoctanoyl-[acyl-carrier protein] ⇌ NADPH + H+ + 3-oxooctanoyl-acp  (cytosol)
   Genes: AAA028E20_CDS_185 or AAA028E20_CDS_656 or AAA028E20_CDS_662 or AAA028E20_CDS_263

2. (3R)-3-Hydroxytetradecanoyl-[acyl-carrier-protein]:NADP+ (rxn05342_c), EC 1.1.1.100, 2.3.1.85, 2.3.1.86
   NADP + HMA ⇌ NADPH + H+ + 3-oxotetradecanoyl-acp  (cytosol)
   Genes: AAA028E20_CDS_185 or AAA028E20_CDS_656 or AAA028E20_CDS_662 or AAA028E20_CDS_263

3. (3R)-3-Hydroxyhexanoyl-[acyl-carrier-protein]:NADP+ oxidoreductase (rxn05337_c), EC 1.1.1.100, 2.3.1.85, 2.3.1.86
   NADP + D-3-Hydroxyhexanoyl-[acp] ⇌ NADPH + H+ + 3-Oxohexanoyl-[acp]  (cytosol)
   Genes: AAA028E20_CDS_185 or AAA028E20_CDS_656 or AAA028E20_CDS_662 or AAA028E20_CDS_263

4. (3R)-3-Hydroxydodecanoyl-[acyl-carrier-protein]:NADP+ oxidoreductase (rxn05340_c), EC 1.1.1.100, 2.3.1.85, 2.3.1.86
   NADP + D-3-Hydroxydodecanoyl-[acp] ⇌ NADPH + H+ + 3-oxododecanoyl-acp  (cytosol)
   Genes: AAA028E20_CDS_185 or AAA028E20_CDS_656 or AAA028E20_CDS_662 or AAA028E20_CDS_263

5. (3R)-3-Hydroxypalmitoyl-[acyl-carrier-protein]:NADP+ oxidoreductase (rxn05336_c), EC 1.1.1.100, 2.3.1.85, 2.3.1.86
   NADP + R-3-hydroxypalmitoyl-acyl-carrierprotein- ⇌ NADPH + H+ + 3-oxohexadecanoyl-acp  (cytosol)
   Genes: AAA028E20_CDS_185 or AAA028E20_CDS_656 or AAA028E20_CDS_662 or AAA028E20_CDS_263

6. (3R)-3-Hydroxybutanoyl-[acyl-carrier protein]:NADP+ oxidoreductase (rxn05339_c), EC 1.1.1.100, 2.3.1.85, 2.3.1.86
   NADP + (R)-3-Hydroxybutanoyl-[acyl-carrier protein] ⇌ NADPH + H+ + Acetoacetyl-ACP  (cytosol)
   Genes: AAA028E20_CDS_185 or AAA028E20_CDS_656 or AAA028E20_CDS_662 or AAA028E20_CDS_263

7. (3R)-3-Hydroxydecanoyl-[acyl-carrier-protein]:NADP+ oxidoreductase (rxn05338_c), EC 1.1.1.100, 2.3.1.85, 2.3.1.86
   NADP + (R)-3-Hydroxydecanoyl-[acyl-carrier protein] ⇌ NADPH + H+ + 3-oxodecanoyl-acp  (cytosol)
   Genes: AAA028E20_CDS_185 or AAA028E20_CDS_656 or AAA028E20_CDS_662 or AAA028E20_CDS_263

Genes: AAA028E20_CDS_185, AAA028E20_CDS_656, AAA028E20_CDS_662, AAA028E20_CDS_263